D-Glutamine and D-glutamate metabolism in Treponema pallidum
Subsystem of 160.25 (emmamglass/Bacterial_Pathogens_GENRE_Database), a genome-scale metabolic model of Treponema pallidum. It holds 3 reactions and 3 genes.
The model file names no subsystems; reactions are grouped by the subsystem or pathway that their identifiers have in BiGG, VMH, KEGG or MetaCyc, so a group may be only a fragment of its pathway.
Gene identifiers with a prefix, such as tpa:TP_0341, appear to be sequence matches in KEGG and can belong to other species.

- ATP + L-Alanine + UDP-MurNAc -> UDP-N-acetylmuramoyl-L-alanine + ADP + Phosphate + H+ in the cytosol. UDP-N-acetylmuramate:L-alanine ligase (ADP-forming) (EC 6.3.2.8), encoded by tpa:TP_0341.
- D-Glutamate + UDP-N-acetylmuramoyl-L-alanine + ATP -> UDP-N-acetylmuramoyl-L-alanyl-D-glutamate + ADP + Phosphate + H+ in the cytosol. UDP-N-acetylmuramoyl-L-alanine:D-glutamate ligase(ADP-forming) (EC 6.3.2.9), encoded by tpa:TP_0903.
- L-Glutamate <-> D-Glutamate in the cytosol. Glutamate Racemase (EC 5.1.1.3), encoded by tpa:TP_0406.